Valine, leucine and isoleucine biosynthesis in Streptococcus pneumoniae R6
Subsystem of KBase model GCF_000007045.1, a genome-scale metabolic model of Streptococcus pneumoniae R6. It holds 6 reactions and 3 genes.
The model file names no subsystems; reactions are grouped by the subsystem or pathway that their identifiers have in BiGG, VMH, KEGG or MetaCyc, so a group may be only a fragment of its pathway.

- 2-Aceto-2-hydroxybutanoate <=> (R)-3-Hydroxy-3-methyl-2-oxopentanoate in the cytosol. (S)-2-Aceto-2-hydroxybutanoate:NADP+ oxidoreductase (isomerizing) (EC 1.1.1.86, 5.4.99.3), encoded by spr0403. KEGG R05069.
- NADP + 2,3-Dihydroxy-3-methylvalerate <=> NADPH + H+ + (R)-3-Hydroxy-3-methyl-2-oxopentanoate in the cytosol. (R)-2,3-Dihydroxy-3-methylpentanoate:NADP+ oxidoreductase (isomerizing) (EC 1.1.1.86), encoded by spr0403. KEGG R05068.
- NAD + 3-Isopropylmalate <=> NADH + H+ + 2-isopropyl-3-oxosuccinate in the cytosol. 3-Isopropylmalate:NAD+ oxidoreductase (EC 1.1.1.85), encoded by spr1135. KEGG R04426.
- 2,3-Dihydroxy-3-methylvalerate => H2O + 3MOP in the cytosol. (R)-2,3-Dihydroxy-3-methylpentanoate hydro-lyase (EC 4.2.1.9), encoded by spr1935. KEGG R05070.
- NADP + 2,3-Dihydroxy-isovalerate <=> NADPH + H+ + 2-Oxo-3-hydroxyisovalerate in the cytosol. (R)-2,3-Dihydroxy-3-methylbutanoate:NADP+ oxidoreductase (isomerizing) (EC 1.1.1.86), encoded by spr0403. KEGG R04440.
- H2O + Acetyl-CoA + 3-Methyl-2-oxobutanoate => CoA + H+ + 2-Isopropylmalate in the cytosol. acetyl-CoA:3-methyl-2-oxobutanoate C-acetyltransferase (thioester-hydrolysing, carboxymethyl-forming) (EC 2.3.3.13, 4.1.3.12), no gene assigned. KEGG R01213.